Organism: Escherichia coli DORA_B_14
Category: Metabolite Pathway / Disease
Propagated by homology from SMP0290505

## Description
The virB operon is the largest operon within the virulence regulon, consisting of 11 genes, virB1 to virB11, and is responsible for transferring T-DNA and effector proteins from the bacterium into the plant cell during infection. VirB1 encodes a lytic transglycosylase that degrades the bacterial peptidoglycan cell wall, facilitating insertion and assembly of T4SS. virB2 encodes the major pilin subunit, which is processed and polymerized to form the T-pilus, which is essential for DNA transfer to the plant cell. VirB3 encodes an inner membrane protein necessary for T-DNA secretion and it interacts with virb4 to facilitate formation of the T-pilus. virB4 and VirB11 encode ATPases that generates energy necessary for T-DNA transport across the membrane. VirB5 forms the minor pilin subunit of the T-pilus. virB6 encodes an inner mermbrane protein involved in the transport of virulence factors through the T4SS and also stabilizes virB5 and virB3 and virB7 formation. virB7 encodes an outer membrane lipoprotein, which together with virB9 anchor the T4SS to the bacterial outer membrane. VirB8 encodes a membrane protein that serves as a scaffold for T4SS assembly. virB9 encodes an outer membrane-associated protein that is part of the T4SS channel and lastly, virB10 encodes a transmembrane protein that forms part of the channel through which T-DNA as well as virB2 and virB5 factors are translocated.

Pathway: Virulence (virB operon activation) (SMP0559679)